Phospholipid Biosynthesis CL(19:0cycw7/16:1(9Z)/14:0/19:0cycw7) (SMP0121703, PW123011)

Organism: Pseudomonas aeruginosa
Category: Metabolic
Propagated by homology from PW001376

Description:
Phospholipids are membrane components in P. aeruginosa. All phospholipids contain sn-glycerol-3-phosphate esterified with fatty acids at the sn-1 and sn-2 positions. The reaction starts from a glycerone phosphate (dihydroxyacetone phosphate) produced in glycolysis. The glycerone phosphate is transformed into an sn-glycerol 3-phosphate (glycerol 3 phosphate) by NADPH-driven glycerol-3-phosphate dehydrogenase. sn-Glycerol 3-phosphate is transformed to a 1-acyl-sn-glycerol 3-phosphate (lysophosphatidic acid). This can be achieved by an sn-glycerol-3-phosphate acyltransferase that interacts either with a long-chain acyl-CoA or with an acyl-[acp]. The 1-acyl-sn-glycerol 3-phosphate is transformed into a 1,2-diacyl-sn-glycerol 3-phosphate (phosphatidic acid) through a 1-acylglycerol-3-phosphate O-acyltransferase. This compound is then converted into a CPD-diacylglycerol through a CTP phosphatidate cytididyltransferase. CPD-diacylglycerol can be transformed either into an L-1-phosphatidylserine or an L-1-phosphatidylglycerol-phosphate through a phosphatidylserine synthase or a phosphatidylglycerophosphate synthase, respectively. The L-1-phosphatidylserine transforms into L-1-phosphatidylethanolamine through a phosphatidylserine decarboxylase. On the other hand, L-1-phosphatidylglycerol-phosphate gets transformed into an L-1-phosphatidyl-glycerol through a phosphatidylglycerophosphatase. These 2 products combine to produce a cardiolipin and an ethanolamine. The L-1 phosphatidyl-glycerol can also interact with cardiolipin synthase resulting in a glycerol and a cardiolipin.

Steps:
1. Dihydroxyacetone phosphate + Hydrogen Ion + NADPH => NADP + Glycerol 3-phosphate; catalyst: glycerol-3-phosphate dehydrogenase (aerobic); EC 1.1.1.94
2. CDP-DG(14:0/19:0cycw7) + Glycerol 3-phosphate => Cytidine monophosphate + Hydrogen Ion + PGP(14:0/19:0cycw7); EC 2.7.8.5
3. Water + PGP(14:0/19:0cycw7) => PG(14:0/19:0cycw7) + Phosphate; catalyst: phosphatidylglycerophosphatase
4. PG(14:0/19:0cycw7) + PG(19:0cycw7/16:1(9Z)) => Glycerol + CL(19:0cycw7/16:1(9Z)/14:0/19:0cycw7); catalyst: cardiolipin synthase (clsA); EC 2.7.8.-
5. acyl-[acp] + Glycerol 3-phosphate => a holo-[acyl-carrier protein] + LPA(19:0cycw7/0:0); catalyst: Glycerol-3-phosphate acyltransferase (plsB); EC 2.3.1.15
6. LPA(19:0cycw7/0:0) + Palmitoleyl-CoA => Coenzyme A + PA(19:0cycw7/16:1(9Z))
7. Cytidine triphosphate + Hydrogen Ion + PA(19:0cycw7/16:1(9Z)) => CDP-DG(19:0cycw7/16:1(9Z)) + Pyrophosphate
8. CDP-DG(19:0cycw7/16:1(9Z)) + L-Serine => Cytidine monophosphate + PS(19:0cycw7/16:1(9Z)) + Hydrogen Ion
9. PS(19:0cycw7/16:1(9Z)) + Hydrogen Ion => Carbon dioxide + PE(19:0cycw7/16:1(9Z)); catalyst: Phosphatidylserine decarboxylase proenzyme (psd)
10. PE(19:0cycw7/16:1(9Z)) + PG(14:0/19:0cycw7) => Ethanolamine + CL(19:0cycw7/16:1(9Z)/14:0/19:0cycw7)
11. LPA(19:0cycw7/0:0) + acyl-[acp] => a holo-[acyl-carrier protein] + PA(19:0cycw7/16:1(9Z)); EC 2.3.1.51
12. 11,12-Methyleneoctadecanoyl-CoA + Glycerol 3-phosphate => Coenzyme A + LPA(19:0cycw7/0:0); catalyst: Glycerol-3-phosphate acyltransferase (plsB)

Linked pathways:
Glycolysis and Pyruvate Dehydrogenase (SMP0000807) via Dihydroxyacetone phosphate

Proteins:
Cardiolipin synthase A (clsA, B7V5T6); acyl-[acp]; Phosphatidylserine decarboxylase proenzyme (psd, A6VD70); Glycerol-3-phosphate acyltransferase (plsB, B7V2U0)

Metabolites:
11,12-Methyleneoctadecanoyl-CoA; CDP-DG(14:0/19:0cycw7); CDP-DG(19:0cycw7/16:1(9Z)); CL(19:0cycw7/16:1(9Z)/14:0/19:0cycw7); Carbon dioxide; Coenzyme A; Cytidine monophosphate; Cytidine triphosphate; Dihydroxyacetone phosphate; Ethanolamine; Glycerol; Glycerol 3-phosphate; Hydrogen Ion; L-Serine; LPA(19:0cycw7/0:0); NADP; NADPH; PA(19:0cycw7/16:1(9Z)); PE(19:0cycw7/16:1(9Z)); PG(14:0/19:0cycw7); PG(19:0cycw7/16:1(9Z)); PGP(14:0/19:0cycw7); PS(19:0cycw7/16:1(9Z)); Palmitoleyl-CoA; Phosphate; Pyrophosphate; Water; a holo-[acyl-carrier protein]